skm_prot (Jeanne-Got/conquests): Fatty acid oxidation, peroxisome
Organism: an organism or community that the file does not name
7 reactions and 7 genes.
The model file names no subsystems; reactions are grouped by the subsystem or pathway that their identifiers have in BiGG, VMH, KEGG or MetaCyc, so a group may be only a fragment of its pathway.

- icosanoyl-CoA + coenzyme A(4-) + H2O + NAD(1-) + dioxygen -> acetyl-CoA(4-) + hydrogen peroxide + H+ + NADH(2-) + stearoyl-CoA(4-) in the peroxisome. Beta oxidation of long chain fatty acid, encoded by (HGNC:10606 and HGNC:119 and (HGNC:3247 or HGNC:5213)) or (HGNC:119 and (HGNC:3247 or HGNC:5213) and HGNC:82).
- coenzyme A(4-) + H2O + NAD(1-) + dioxygen + stearoyl-CoA(4-) -> acetyl-CoA(4-) + hydrogen peroxide + H+ + NADH(2-) + palmitoyl-CoA(4-) in the peroxisome. Beta oxidation of long chain fatty acid, encoded by (HGNC:10606 and HGNC:119 and (HGNC:3247 or HGNC:5213)) or (HGNC:119 and (HGNC:3247 or HGNC:5213) and HGNC:82).
- 2 coenzyme A(4-) + docosa-4,7,10,13,16-pentaenoyl coenzyme A + 2 H2O + 2 NAD(1-) -> 2 acetyl-CoA(4-) + 2 H+ + gamma-linolenoyl-CoA(4-) + 2 NADH(2-) in the peroxisome. Beta oxidation of long chain fatty acid, encoded by (HGNC:119 and HGNC:3247 and HGNC:82) or (HGNC:119 and HGNC:5213 and HGNC:82).
- 5 coenzyme A(4-) + 5 H2O + gamma-linolenoyl-CoA(4-) + 5 NAD(1-) + 2 dioxygen -> 5 acetyl-CoA(4-) + 2 hydrogen peroxide + 5 H+ + 5 NADH(2-) + octanoyl-CoA(4-) in the peroxisome. Beta oxidation of long chain fatty acid, encoded by (HGNC:119 and HGNC:3247 and HGNC:82) or (HGNC:119 and HGNC:5213 and HGNC:82).
- docosahexaenoyl-CoA(4-) + coenzyme A(4-) + FAD + H2O + NAD(1-) + NADPH(4-) -> acetyl-CoA(4-) + FADH2(2-) + NADH(2-) + NADP(3-) + (5Z,8Z,11Z,14Z,17Z)-icosapentaenoyl-CoA(4-) in the peroxisome. Beta oxidation of long chain fatty acid, encoded by (HGNC:10606 and HGNC:119 and HGNC:2754 and (HGNC:3247 or HGNC:5213)) or (HGNC:119 and HGNC:2754 and (HGNC:3247 or HGNC:5213) and HGNC:82).
- coenzyme A(4-) + H2O + NAD(1-) + (5Z,8Z,11Z,14Z,17Z)-icosapentaenoyl-CoA(4-) -> acetyl-CoA(4-) + H+ + NADH(2-) + (6Z,9Z,12Z,15Z)-octadecatetraenoyl-CoA(4-) in the peroxisome. Beta oxidation of long chain fatty acid, encoded by (HGNC:119 and HGNC:3247 and HGNC:82) or (HGNC:119 and HGNC:5213 and HGNC:82).
- 2-oxoglutarate(2-) + dioxygen + phytanoyl-CoA(4-) -> CO2 + 2-hydroxyphytanoyl-CoA(4-) + succinate(2-) in the peroxisome. Phytanoyl-CoA dioxygenase, peroxisomal (EC 1.14.11.18), encoded by HGNC:8940.

Genes: HGNC:10606, HGNC:119, HGNC:3247, HGNC:5213, HGNC:82, HGNC:2754, HGNC:8940